One subsystem of Path2Models BMID000000142089, a genome-scale metabolic model of Xylella fastidiosa (strain GB514): 1 reaction and 1 gene.
The model assigns no subsystems; reactions are grouped by the KEGG pathway of their KEGG reaction, so a group may be only a fragment of its pathway. Arrows are two-way because the pipeline did not curate directions.

- H(+) + NADH(2-) + dioxygen + p-cumate <=> cis-5,6-dihydroxy-4-isopropylcyclohexa-1,3-dienecarboxylate + NAD(+) in the intracellular. R05247 (EC 1.13.11.-, 1.14.12.-), encoded by XFLM_09040. KEGG R05247.

Subsystem: Xylene degradation